S_salivarius (behzadk/ParaGEM): Fatty acid synthesis
Organism: an organism or community that the file does not name
6 reactions.
The model file names no subsystems; reactions are grouped by the subsystem or pathway that their identifiers have in BiGG, VMH, KEGG or MetaCyc, so a group may be only a fragment of its pathway.

reaction | equation | compartment | EC | gene rule | PMID
B-ketoacyl synthetase (Iso-C14:0) | 14 H+ + 5 Malonyl-CoA + 10 NADPH + Isobutyryl-CoA → 5 CO2 + 6 CoA + 4 H2O + 10 NADP+ + Fatty acid (Iso-C14:0) | cytosol | 2.3.1.41 | - | -
B-ketoacyl synthetase (Iso-C17:0) | 17 H+ + 6 Malonyl-CoA + 12 NADPH + Isovaleryl-CoA → 6 CO2 + 7 CoA + 5 H2O + 12 NADP+ + Fatty acid (Iso-C17:0) | cytosol | 2.3.1.41 | - | -
B-ketoacyl synthetase (Anteiso-C17:0) | 17 H+ + 6 Malonyl-CoA + 12 NADPH + 2-Methylbutanoyl-CoA → 6 CO2 + 7 CoA + 5 H2O + 12 NADP+ + Fatty acid (Anteiso-C17:0) | cytosol | 2.3.1.41 | - | -
B-ketoacyl synthetase (Iso-C15:0) | 14 H+ + 5 Malonyl-CoA + 10 NADPH + Isovaleryl-CoA → 5 CO2 + 6 CoA + 4 H2O + 10 NADP+ + Fatty acid (Iso-C15:0) | cytosol | 2.3.1.41 | - | -
B-ketoacyl synthetase (Anteiso-C15:0) | 14 H+ + 5 Malonyl-CoA + 10 NADPH + 2-Methylbutanoyl-CoA → 5 CO2 + 6 CoA + 4 H2O + 10 NADP+ + Fatty acid (Anteiso-C15:0) | cytosol | 2.3.1.41 | - | -
B-ketoacyl synthetase (Iso-C16:0) | 17 H+ + 6 Malonyl-CoA + 12 NADPH + Isobutyryl-CoA → 6 CO2 + 7 CoA + 5 H2O + 12 NADP+ + Fatty acid (iso-C16:0) | cytosol | 2.3.1.41 | - | -